# Metabolic pathways - Klebsiella pneumoniae KCTC 2242 (part 3 of 10)
KEGG pathway kpo01100
Organism: Klebsiella pneumoniae KCTC 2242 (Prokaryotes > Bacteria > Enterobacteria > Klebsiella)
The steps and any description are KEGG's general ones. This genome's genes are matched to them by orthology.
Only part of this genome's gene assignments is listed here.

## Riboflavin biosynthesis, plants and bacteria, GTP => riboflavin/FMN/FAD (module M00125, complete in this genome)
5) New starting compound: D-Ribulose 5-phosphate <=> L-3,4-Dihydroxybutan-2-one 4-phosphate. D-Ribulose 5-phosphate <=> L-3,4-Dihydroxybutan-2-one 4-phosphate + Formate (R07281, EC 4.1.99.12). Catalysed by 3,4-dihydroxy 2-butanone 4-phosphate synthase: ribB (KPN2242_20350).
6) 5-Amino-6-(1-D-ribitylamino)uracil + L-3,4-Dihydroxybutan-2-one 4-phosphate <=> 6,7-Dimethyl-8-(D-ribityl)lumazine. 5-Amino-6-(1-D-ribitylamino)uracil + L-3,4-Dihydroxybutan-2-one 4-phosphate <=> 6,7-Dimethyl-8-(D-ribityl)lumazine + 2 H2O + Orthophosphate (R04457, EC 2.5.1.78). Catalysed by 6,7-dimethyl-8-ribityllumazine synthase: ribH (KPN2242_04240).
7) 6,7-Dimethyl-8-(D-ribityl)lumazine <=> Riboflavin. 2 6,7-Dimethyl-8-(D-ribityl)lumazine <=> Riboflavin + 5-Amino-6-(1-D-ribitylamino)uracil (R00066, EC 2.5.1.9). Catalysed by riboflavin synthase: KPN2242_12935.
8) Riboflavin <=> FMN. ATP + Riboflavin <=> ADP + FMN (R00549, EC 2.7.1.26). Catalysed by riboflavin kinase / FMN adenylyltransferase: KPN2242_02520.
9) FMN <=> FAD. ATP + FMN <=> Diphosphate + FAD (R00161, EC 2.7.7.2). Catalysed by riboflavin kinase / FMN adenylyltransferase: KPN2242_02520.

## Menaquinone biosynthesis, chorismate (+ polyprenyl-PP) => menaquinol (module M00116, complete in this genome)
1) Chorismate <=> Isochorismate (R01717, EC 5.4.4.2). Catalysed by isochorismate synthase: KPN2242_05915; menaquinone-specific isochorismate synthase: KPN2242_16415.
2) Isochorismate <=> 2-Succinyl-5-enolpyruvyl-6-hydroxy-3-cyclohexene-1-carboxylate. Isochorismate + 2-Oxoglutarate <=> 2-Succinyl-5-enolpyruvyl-6-hydroxy-3-cyclohexene-1-carboxylate + CO2 (R08165, EC 2.2.1.9). Catalysed by 2-succinyl-5-enolpyruvyl-6-hydroxy-3-cyclohexene-1-carboxylate synthase: KPN2242_16410.
3) 2-Succinyl-5-enolpyruvyl-6-hydroxy-3-cyclohexene-1-carboxylate <=> (1R,6R)-6-Hydroxy-2-succinylcyclohexa-2,4-diene-1-carboxylate. 2-Succinyl-5-enolpyruvyl-6-hydroxy-3-cyclohexene-1-carboxylate <=> (1R,6R)-6-Hydroxy-2-succinylcyclohexa-2,4-diene-1-carboxylate + Pyruvate (R08166, EC 4.2.99.20). Catalysed by 2-succinyl-6-hydroxy-2,4-cyclohexadiene-1-carboxylate synthase: KPN2242_16405.
4) (1R,6R)-6-Hydroxy-2-succinylcyclohexa-2,4-diene-1-carboxylate <=> 2-Succinylbenzoate. 2-Succinylbenzoate + H2O <=> (1R,6R)-6-Hydroxy-2-succinylcyclohexa-2,4-diene-1-carboxylate (R04031, EC 4.2.1.113). Catalysed by o-succinylbenzoate synthase: KPN2242_16395.
5) 2-Succinylbenzoate <=> 2-Succinylbenzoyl-CoA. ATP + 2-Succinylbenzoate + CoA <=> AMP + Diphosphate + 2-Succinylbenzoyl-CoA (R04030, EC 6.2.1.26). Catalysed by o-succinylbenzoate---CoA ligase: KPN2242_16390.
6) 2-Succinylbenzoyl-CoA <=> 1,4-Dihydroxy-2-naphthoyl-CoA. 2-Succinylbenzoyl-CoA <=> 1,4-Dihydroxy-2-naphthoyl-CoA + H2O (R07263, EC 4.1.3.36). Catalysed by naphthoate synthase: KPN2242_16400.
7) 1,4-Dihydroxy-2-naphthoyl-CoA <=> 1,4-Dihydroxy-2-naphthoate. 1,4-Dihydroxy-2-naphthoyl-CoA + H2O <=> 1,4-Dihydroxy-2-naphthoate + CoA (R07262, EC 3.1.2.28). Catalysed by 1,4-dihydroxy-2-naphthoyl-CoA hydrolase: KPN2242_13755.
8) 1,4-Dihydroxy-2-naphthoate + all-trans-Polyprenyl diphosphate <=> Demethylmenaquinol. all-trans-Polyprenyl diphosphate + 1,4-Dihydroxy-2-naphthoate <=> Demethylmenaquinol + Diphosphate + CO2 (R10757, EC 2.5.1.74). Catalysed by 1,4-dihydroxy-2-naphthoate polyprenyltransferase: KPN2242_24170.
9) Demethylmenaquinol <=> Menaquinol. Demethylmenaquinol + S-Adenosyl-L-methionine <=> Menaquinol + S-Adenosyl-L-homocysteine (R09736, EC 2.1.1.163). Catalysed by demethylmenaquinone methyltransferase / 2-methoxy-6-polyprenyl-1,4-benzoquinol methylase: ubiE (KPN2242_24645).

## Ubiquinone biosynthesis, prokaryotes, chorismate (+ polyprenyl-PP) => ubiquinol (module M00117, complete in this genome)
1) Chorismate <=> 4-Hydroxybenzoate. 4-Hydroxybenzoate + Pyruvate <=> Chorismate (R01302, EC 4.1.3.40). Catalysed by chorismate lyase: KPN2242_00175.
2) 4-Hydroxybenzoate + all-trans-Polyprenyl diphosphate <=> 4-Hydroxy-3-polyprenylbenzoate. all-trans-Polyprenyl diphosphate + 4-Hydroxybenzoate <=> 4-Hydroxy-3-polyprenylbenzoate + Diphosphate (R05000, EC 2.5.1.39). Catalysed by 4-hydroxybenzoate polyprenyltransferase: ubiA (KPN2242_00180).
3) 4-Hydroxy-3-polyprenylbenzoate <=> 2-Polyprenylphenol. 2-Polyprenylphenol + CO2 <=> 4-Hydroxy-3-polyprenylbenzoate (R04985, EC 4.1.1.98). Catalysed by 4-hydroxy-3-polyprenylbenzoate decarboxylase: KPN2242_24685; flavin prenyltransferase: KPN2242_16600, KPN2242_18505.
4) 2-Polyprenylphenol <=> 2-Polyprenyl-6-hydroxyphenol. 2-Polyprenylphenol + NADPH + H+ + Oxygen <=> 2-Polyprenyl-6-hydroxyphenol + NADP+ + H2O (R08768, EC 1.14.13.240). Catalysed by 2-polyprenylphenol 6-hydroxylase: KPN2242_19840.
5) 2-Polyprenyl-6-hydroxyphenol <=> 2-Polyprenyl-6-methoxyphenol. 2-Polyprenyl-6-hydroxyphenol + S-Adenosyl-L-methionine <=> 2-Polyprenyl-6-methoxyphenol + S-Adenosyl-L-homocysteine (R08769, EC 2.1.1.222). Catalysed by 2-polyprenyl-6-hydroxyphenyl methylase / 3-demethylubiquinone-9 3-methyltransferase: KPN2242_16300.
6) 2-Polyprenyl-6-methoxyphenol <=> 2-Methoxy-6-all-trans-polyprenyl-1,4-benzoquinol. 2-Polyprenyl-6-methoxyphenol + Oxygen <=> 2-Methoxy-6-all-trans-polyprenyl-1,4-benzoquinol + H2O (R12658, EC 1.14.13.-). Catalysed by 2-octaprenyl-6-methoxyphenol hydroxylase: KPN2242_19845.
7) 2-Methoxy-6-all-trans-polyprenyl-1,4-benzoquinol <=> 5-Methoxy-2-methyl-3-(all-trans-polyprenyl)benzene-1,4-diol. S-Adenosyl-L-methionine + 2-Methoxy-6-all-trans-polyprenyl-1,4-benzoquinol <=> S-Adenosyl-L-homocysteine + 5-Methoxy-2-methyl-3-(all-trans-polyprenyl)benzene-1,4-diol (R09737, EC 2.1.1.201). Catalysed by demethylmenaquinone methyltransferase / 2-methoxy-6-polyprenyl-1,4-benzoquinol methylase: ubiE.
8) 5-Methoxy-2-methyl-3-(all-trans-polyprenyl)benzene-1,4-diol <=> 3-Demethylubiquinol. 5-Methoxy-2-methyl-3-(all-trans-polyprenyl)benzene-1,4-diol + Reduced acceptor + Oxygen <=> 3-Demethylubiquinol + Acceptor + H2O (R12067, EC 1.14.99.60). Catalysed by 3-demethoxyubiquinol 3-hydroxylase: ubiF (KPN2242_06310).
9) 3-Demethylubiquinol <=> Ubiquinol. S-Adenosyl-L-methionine + 3-Demethylubiquinol <=> S-Adenosyl-L-homocysteine + Ubiquinol (R12657, EC 2.1.1.64). Catalysed by 2-polyprenyl-6-hydroxyphenyl methylase / 3-demethylubiquinone-9 3-methyltransferase: KPN2242_16300.

## C5 isoprenoid biosynthesis, non-mevalonate pathway (module M00096, complete in this genome)
1) D-Glyceraldehyde 3-phosphate + Pyruvate <=> 1-Deoxy-D-xylulose 5-phosphate. Pyruvate + D-Glyceraldehyde 3-phosphate <=> 1-Deoxy-D-xylulose 5-phosphate + CO2 (R05636, EC 2.2.1.7). Catalysed by 1-deoxy-D-xylulose-5-phosphate synthase: KPN2242_04265.
2) 1-Deoxy-D-xylulose 5-phosphate <=> 2-C-Methyl-D-erythritol 4-phosphate. 2-C-Methyl-D-erythritol 4-phosphate + NADP+ <=> 1-Deoxy-D-xylulose 5-phosphate + NADPH + H+ (R05688, EC 1.1.1.267). Catalysed by 1-deoxy-D-xylulose-5-phosphate reductoisomerase: KPN2242_03380.
3) 2-C-Methyl-D-erythritol 4-phosphate <=> 4-(Cytidine 5'-diphospho)-2-C-methyl-D-erythritol. 2-C-Methyl-D-erythritol 4-phosphate + CTP <=> 4-(Cytidine 5'-diphospho)-2-C-methyl-D-erythritol + Diphosphate (R05633, EC 2.7.7.60). Catalysed by 2-C-methyl-D-erythritol 4-phosphate cytidylyltransferase: ispD (KPN2242_18560).
4) 4-(Cytidine 5'-diphospho)-2-C-methyl-D-erythritol <=> 2-Phospho-4-(cytidine 5'-diphospho)-2-C-methyl-D-erythritol. 4-(Cytidine 5'-diphospho)-2-C-methyl-D-erythritol + ATP <=> 2-Phospho-4-(cytidine 5'-diphospho)-2-C-methyl-D-erythritol + ADP (R05634, EC 2.7.1.148). Catalysed by 4-diphosphocytidyl-2-C-methyl-D-erythritol kinase: ipk (KPN2242_14195).
5) 2-Phospho-4-(cytidine 5'-diphospho)-2-C-methyl-D-erythritol <=> 2-C-Methyl-D-erythritol 2,4-cyclodiphosphate. 2-Phospho-4-(cytidine 5'-diphospho)-2-C-methyl-D-erythritol <=> 2-C-Methyl-D-erythritol 2,4-cyclodiphosphate + CMP (R05637, EC 4.6.1.12). Catalysed by 2-C-methyl-D-erythritol 2,4-cyclodiphosphate synthase: ispF (KPN2242_18555).
6) 2-C-Methyl-D-erythritol 2,4-cyclodiphosphate <=> 1-Hydroxy-2-methyl-2-butenyl 4-diphosphate. 2-C-Methyl-D-erythritol 2,4-cyclodiphosphate + 2 Reduced ferredoxin <=> 1-Hydroxy-2-methyl-2-butenyl 4-diphosphate + H2O + 2 Oxidized ferredoxin (R08689, EC 1.17.7.1). Catalysed by (E)-4-hydroxy-3-methylbut-2-enyl-diphosphate synthase: ispG (KPN2242_17285). Alternatively: 1-Hydroxy-2-methyl-2-butenyl 4-diphosphate + H2O + Oxidized flavodoxin <=> 2-C-Methyl-D-erythritol 2,4-cyclodiphosphate + Reduced flavodoxin (R10859, EC 1.17.7.3). Catalysed by (E)-4-hydroxy-3-methylbut-2-enyl-diphosphate synthase: ispG.
7) 1-Hydroxy-2-methyl-2-butenyl 4-diphosphate <=> Isopentenyl diphosphate. 1-Hydroxy-2-methyl-2-butenyl 4-diphosphate + 2 Reduced ferredoxin + 2 H+ <=> Isopentenyl diphosphate + 2 Oxidized ferredoxin + H2O (R05884, EC 1.17.7.4). Catalysed by 4-hydroxy-3-methylbut-2-en-1-yl diphosphate reductase: ispH (KPN2242_02540).
8) Isopentenyl diphosphate <=> Dimethylallyl diphosphate (R01123, EC 5.3.3.2). Catalysed by isopentenyl-diphosphate Delta-isomerase: KPN2242_19730.

## Thiamine biosynthesis, prokaryotes, AIR (+ DXP/tyrosine) => TMP/TPP (module M00127, complete in this genome)
1) Sulfur-carrier protein <=> Adenylyl-[sulfur-carrier protein]. Sulfur-carrier protein + ATP <=> Adenylyl-[sulfur-carrier protein] + Diphosphate (R07459, EC 2.7.7.73). Catalysed by sulfur carrier protein ThiS adenylyltransferase: KPN2242_24820.
2) Adenylyl-[sulfur-carrier protein] <=> Thiocarboxy-[sulfur-carrier protein]. [Enzyme]-S-sulfanylcysteine + Adenylyl-[sulfur-carrier protein] + Reduced acceptor <=> AMP + Thiocarboxy-[sulfur-carrier protein] + [Enzyme]-cysteine + Acceptor (R07461, EC 2.8.1.4). Catalysed by tRNA uracil 4-sulfurtransferase: KPN2242_04280.
3) New starting compound: L-Tyrosine <=> Iminoglycine. L-Tyrosine + S-Adenosyl-L-methionine + Reduced acceptor <=> Iminoglycine + 4-Cresol + 5'-Deoxyadenosine + L-Methionine + Acceptor (R10246, EC 4.1.99.19). Catalysed by 2-iminoacetate synthase: thiH (KPN2242_24805).
4) 1-Deoxy-D-xylulose 5-phosphate + Iminoglycine + Thiocarboxy-[sulfur-carrier protein] <=> 2-[(2R,5Z)-2-Carboxy-4-methylthiazol-5(2H)-ylidene]ethyl phosphate. 1-Deoxy-D-xylulose 5-phosphate + Iminoglycine + Thiocarboxy-[sulfur-carrier protein] <=> 2-[(2R,5Z)-2-Carboxy-4-methylthiazol-5(2H)-ylidene]ethyl phosphate + Sulfur-carrier protein + 2 H2O (R10247, EC 2.8.1.10). Catalysed by thiazole synthase: thiG (KPN2242_24810).
5) 2-[(2R,5Z)-2-Carboxy-4-methylthiazol-5(2H)-ylidene]ethyl phosphate <=> 2-(2-Carboxy-4-methylthiazol-5-yl)ethyl phosphate. Reaction R09977.
6) New starting compound: Aminoimidazole ribotide <=> 4-Amino-2-methyl-5-(phosphooxymethyl)pyrimidine. Aminoimidazole ribotide + S-Adenosyl-L-methionine <=> 4-Amino-2-methyl-5-(phosphooxymethyl)pyrimidine + 5'-Deoxyadenosine + L-Methionine + Formate + CO (R03472, EC 4.1.99.17). Catalysed by phosphomethylpyrimidine synthase: KPN2242_24830.
7) 4-Amino-2-methyl-5-(phosphooxymethyl)pyrimidine <=> 4-Amino-5-hydroxymethyl-2-methylpyrimidine diphosphate. ATP + 4-Amino-2-methyl-5-(phosphooxymethyl)pyrimidine <=> ADP + 4-Amino-5-hydroxymethyl-2-methylpyrimidine diphosphate (R04509, EC 2.7.4.7). Catalysed by hydroxymethylpyrimidine/phosphomethylpyrimidine kinase: KPN2242_15805.
8) 4-Amino-5-hydroxymethyl-2-methylpyrimidine diphosphate + 2-(2-Carboxy-4-methylthiazol-5-yl)ethyl phosphate <=> Thiamin monophosphate. 4-Amino-5-hydroxymethyl-2-methylpyrimidine diphosphate + 2-(2-Carboxy-4-methylthiazol-5-yl)ethyl phosphate <=> Thiamin monophosphate + Diphosphate + CO2 (R10712, EC 2.5.1.3). Catalysed by thiamine-phosphate pyrophosphorylase: KPN2242_24825.
9) Thiamin monophosphate <=> Thiamin diphosphate. ATP + Thiamin monophosphate <=> ADP + Thiamin diphosphate (R00617, EC 2.7.4.16). Catalysed by thiamine-monophosphate kinase: KPN2242_04250.

## Deoxyribonucleotide biosynthesis, ADP/GDP/CDP/UDP => dATP/dGTP/dCTP/dUTP (module M00053, complete in this genome)
1) ADP <=> dADP. dADP + Thioredoxin disulfide + H2O <=> Thioredoxin + ADP (R02017, EC 1.17.4.1). Catalysed by ribonucleoside-diphosphate reductase alpha chain: KPN2242_16305, KPN2242_18010; ribonucleoside-diphosphate reductase beta chain: nrdB (KPN2242_16310), nrdF (KPN2242_18015).
2) dADP <=> dATP. ATP + dADP <=> ADP + dATP (R01137, EC 2.7.4.6). Catalysed by nucleoside-diphosphate kinase: ndk (KPN2242_17305).
3) New starting compound: GDP <=> dGDP. dGDP + Thioredoxin disulfide + H2O <=> GDP + Thioredoxin (R02019, EC 1.17.4.1). Catalysed by ribonucleoside-diphosphate reductase alpha chain: KPN2242_16305, KPN2242_18010; ribonucleoside-diphosphate reductase beta chain: nrdB, nrdF.
4) dGDP <=> dGTP. ATP + dGDP <=> ADP + dGTP (R01857, EC 2.7.4.6). Catalysed by nucleoside-diphosphate kinase: ndk.
5) New starting compound: CDP <=> dCDP. dCDP + Thioredoxin disulfide + H2O <=> Thioredoxin + CDP (R02024, EC 1.17.4.1). Catalysed by ribonucleoside-diphosphate reductase alpha chain: KPN2242_16305, KPN2242_18010; ribonucleoside-diphosphate reductase beta chain: nrdB, nrdF.
6) dCDP <=> dCTP. ATP + dCDP <=> ADP + dCTP (R02326, EC 2.7.4.6). Catalysed by nucleoside-diphosphate kinase: ndk.
7) New starting compound: UDP <=> dUDP. dUDP + Thioredoxin disulfide + H2O <=> Thioredoxin + UDP (R02018, EC 1.17.4.1). Catalysed by ribonucleoside-diphosphate reductase alpha chain: KPN2242_16305, KPN2242_18010; ribonucleoside-diphosphate reductase beta chain: nrdB, nrdF.
8) dUDP <=> dUTP. ATP + dUDP <=> ADP + dUTP (R02331, EC 2.7.4.6). Catalysed by nucleoside-diphosphate kinase: ndk.

## Gluconeogenesis, oxaloacetate => fructose-6P (module M00003, complete in this genome)
1) Oxaloacetate <=> Phosphoenolpyruvate. ATP + Oxaloacetate <=> ADP + Phosphoenolpyruvate + CO2 (R00341, EC 4.1.1.49). Catalysed by phosphoenolpyruvate carboxykinase (ATP): KPN2242_14370, KPN2242_21885.
2) Phosphoenolpyruvate <=> 2-Phospho-D-glycerate. Reaction R00658 (eno), as in step 9 of module M00001.
3) 2-Phospho-D-glycerate <=> 3-Phospho-D-glycerate. Reaction R01518 (gpmA, KPN2242_22845, KPN2242_02390), as in step 8 of module M00001.
4) 3-Phospho-D-glycerate <=> 3-Phospho-D-glyceroyl phosphate. Reaction R01512 (pgk), as in step 7 of module M00001.
5) 3-Phospho-D-glyceroyl phosphate <=> D-Glyceraldehyde 3-phosphate. Reaction R01061 (gapA, KPN2242_10295), as in step 6 of module M00001.
6) D-Glyceraldehyde 3-phosphate <=> Glycerone phosphate. Reaction R01015 (tpiA), as in step 5 of module M00001.
7) Glycerone phosphate + D-Glyceraldehyde 3-phosphate <=> D-Fructose 1,6-bisphosphate. Reaction R01068 (KPN2242_04145, KPN2242_19900, KPN2242_24020, KPN2242_15800), as in step 4 of module M00001.
8) D-Fructose 1,6-bisphosphate <=> D-Fructose 6-phosphate. D-Fructose 1,6-bisphosphate + H2O <=> D-Fructose 6-phosphate + Orthophosphate (R00762, EC 3.1.3.11). Catalysed by fructose-1,6-bisphosphatase II: glpX (KPN2242_23075); fructose-1,6-bisphosphatase I: KPN2242_01190.

## Benzoate degradation, benzoate => catechol / methylbenzoate => methylcatechol (module M00551, complete in this genome)
1) Benzoate <=> (1R,6S)-1,6-Dihydroxycyclohexa-2,4-diene-1-carboxylate. Benzoate + NADH + H+ + Oxygen <=> (1R,6S)-1,6-Dihydroxycyclohexa-2,4-diene-1-carboxylate + NAD+ (R05621, EC 1.14.12.10). Catalysed by benzoate/toluate 1,2-dioxygenase subunit alpha: KPN2242_12280; benzoate/toluate 1,2-dioxygenase subunit beta: KPN2242_12275; benzoate/toluate 1,2-dioxygenase reductase component: KPN2242_12270.
2) (1R,6S)-1,6-Dihydroxycyclohexa-2,4-diene-1-carboxylate <=> Catechol. (1R,6S)-1,6-Dihydroxycyclohexa-2,4-diene-1-carboxylate + NAD+ <=> Catechol + NADH + CO2 + H+ (R00813, EC 1.3.1.25). Catalysed by dihydroxycyclohexadiene carboxylate dehydrogenase: benD (KPN2242_12265).
3) New starting compound: Toluate <=> cis-1,2-Dihydroxy-4-methylcyclohexa-3,5-diene-1-carboxylate. Toluate + Oxygen + NADH + H+ <=> cis-1,2-Dihydroxy-4-methylcyclohexa-3,5-diene-1-carboxylate + NAD+ (R05290, EC 1.14.12.-). Catalysed by benzoate/toluate 1,2-dioxygenase subunit alpha: KPN2242_12280; benzoate/toluate 1,2-dioxygenase subunit beta: KPN2242_12275; benzoate/toluate 1,2-dioxygenase reductase component: KPN2242_12270.
4) cis-1,2-Dihydroxy-4-methylcyclohexa-3,5-diene-1-carboxylate <=> 4-Methylcatechol. cis-1,2-Dihydroxy-4-methylcyclohexa-3,5-diene-1-carboxylate + NAD+ <=> 4-Methylcatechol + CO2 + NADH + H+ (R05292, EC 1.3.1.67). Catalysed by dihydroxycyclohexadiene carboxylate dehydrogenase: benD.
5) New starting compound: o-Toluate <=> 1,2-Dihydroxy-6-methylcyclohexa-3,5-dienecarboxylate. o-Toluate + Oxygen + NADH + H+ <=> 1,2-Dihydroxy-6-methylcyclohexa-3,5-dienecarboxylate + NAD+ (R05428, EC 1.14.12.-). Catalysed by benzoate/toluate 1,2-dioxygenase subunit alpha: KPN2242_12280; benzoate/toluate 1,2-dioxygenase subunit beta: KPN2242_12275; benzoate/toluate 1,2-dioxygenase reductase component: KPN2242_12270.
6) 1,2-Dihydroxy-6-methylcyclohexa-3,5-dienecarboxylate <=> 2,3-Dihydroxytoluene. 1,2-Dihydroxy-6-methylcyclohexa-3,5-dienecarboxylate + NAD+ <=> 2,3-Dihydroxytoluene + NADH + CO2 + H+ (R05314, EC 1.3.1.68). Catalysed by dihydroxycyclohexadiene carboxylate dehydrogenase: benD.
7) New starting compound: m-Methylbenzoate <=> 1,6-Dihydroxy-5-methylcyclohexa-2,4-dienecarboxylate. m-Methylbenzoate + NADH + Oxygen + H+ <=> 1,6-Dihydroxy-5-methylcyclohexa-2,4-dienecarboxylate + NAD+ (R05665, EC 1.14.12.-). Catalysed by benzoate/toluate 1,2-dioxygenase subunit alpha: KPN2242_12280; benzoate/toluate 1,2-dioxygenase subunit beta: KPN2242_12275; benzoate/toluate 1,2-dioxygenase reductase component: KPN2242_12270.
8) 1,6-Dihydroxy-5-methylcyclohexa-2,4-dienecarboxylate <=> 2,3-Dihydroxytoluene. 1,6-Dihydroxy-5-methylcyclohexa-2,4-dienecarboxylate + NAD+ <=> 2,3-Dihydroxytoluene + CO2 + NADH + H+ (R05309, EC 1.3.1.-). Catalysed by dihydroxycyclohexadiene carboxylate dehydrogenase: benD.

## Siroheme biosynthesis, glutamyl-tRNA => siroheme (module M00846, complete in this genome)
1) L-Glutamyl-tRNA(Glu) <=> (S)-4-Amino-5-oxopentanoate. Reaction R04109 (hemA), as in step 2 of module M00121.
2) (S)-4-Amino-5-oxopentanoate <=> 5-Aminolevulinate. Reaction R02272 (KPN2242_03295), as in step 3 of module M00121.
3) 5-Aminolevulinate <=> Porphobilinogen. Reaction R00036 (KPN2242_25566), as in step 4 of module M00121.
4) Porphobilinogen <=> Hydroxymethylbilane. Reaction R00084 (hemC), as in step 5 of module M00121.
5) Hydroxymethylbilane <=> Uroporphyrinogen III. Reaction R03165 (hemD), as in step 6 of module M00121.
6) Uroporphyrinogen III <=> Precorrin 2. 2 S-Adenosyl-L-methionine + Uroporphyrinogen III <=> 2 S-Adenosyl-L-homocysteine + Precorrin 2 (R03194, EC 2.1.1.107). Catalysed by uroporphyrin-III C-methyltransferase / precorrin-2 dehydrogenase / sirohydrochlorin ferrochelatase: KPN2242_18590, cysG (KPN2242_21785); uroporphyrin-III C-methyltransferase: KPN2242_24510.
7) Precorrin 2 <=> Sirohydrochlorin. Precorrin 2 + NAD+ <=> Sirohydrochlorin + NADH + H+ (R03947, EC 1.3.1.76). Catalysed by uroporphyrin-III C-methyltransferase / precorrin-2 dehydrogenase / sirohydrochlorin ferrochelatase: KPN2242_18590, cysG.
8) Sirohydrochlorin <=> Siroheme. Siroheme + 2 H+ <=> Fe2+ + Sirohydrochlorin (R02864, EC 4.99.1.4). Catalysed by uroporphyrin-III C-methyltransferase / precorrin-2 dehydrogenase / sirohydrochlorin ferrochelatase: KPN2242_18590, cysG.

## PreQ1 biosynthesis, GTP => 7-Aminomethyl-7-deazaguanine (module M00988, complete in this genome)
1) GTP <=> Formamidopyrimidine nucleoside triphosphate. Reaction R00428 (folE, KPN2242_25601), as in step 1 of module M00126.
2) Formamidopyrimidine nucleoside triphosphate <=> 2,5-Diaminopyrimidine nucleoside triphosphate. Reaction R05046 (folE, KPN2242_25601), as in step 2 of module M00126.
3) 2,5-Diaminopyrimidine nucleoside triphosphate <=> 2,5-Diamino-6-(5'-triphosphoryl-3',4'-trihydroxy-2'-oxopentyl)-amino-4-oxopyrimidine. Reaction R05048 (folE, KPN2242_25601), as in step 3 of module M00126.
4) 2,5-Diamino-6-(5'-triphosphoryl-3',4'-trihydroxy-2'-oxopentyl)-amino-4-oxopyrimidine <=> 7,8-Dihydroneopterin 3'-triphosphate. Reaction R04639 (folE, KPN2242_25601), as in step 4 of module M00126.
5) 7,8-Dihydroneopterin 3'-triphosphate <=> 6-Carboxy-5,6,7,8-tetrahydropterin. 7,8-Dihydroneopterin 3'-triphosphate + H2O <=> 6-Carboxy-5,6,7,8-tetrahydropterin + Acetaldehyde + Triphosphate (R09959, EC 4.1.2.50). Catalysed by 6-pyruvoyltetrahydropterin/6-carboxytetrahydropterin synthase: KPN2242_18615.
6) 6-Carboxy-5,6,7,8-tetrahydropterin <=> 7-Carboxy-7-carbaguanine. 6-Carboxy-5,6,7,8-tetrahydropterin <=> 7-Carboxy-7-carbaguanine + Ammonia (R10002, EC 4.3.99.3). Catalysed by 7-carboxy-7-deazaguanine synthase: KPN2242_18620.
7) 7-Carboxy-7-carbaguanine <=> 7-Cyano-7-carbaguanine. 2 ATP + Ammonia + 7-Carboxy-7-carbaguanine <=> 2 AMP + 2 Diphosphate + 7-Cyano-7-carbaguanine (R09978, EC 6.3.4.20). Catalysed by 7-cyano-7-deazaguanine synthase: KPN2242_04435.
8) 7-Cyano-7-carbaguanine <=> 7-Aminomethyl-7-carbaguanine. 7-Aminomethyl-7-carbaguanine + 2 NADP+ <=> 7-Cyano-7-carbaguanine + 2 NADPH + 2 H+ (R07605, EC 1.7.1.13). Catalysed by 7-cyano-7-deazaguanine reductase: queF (KPN2242_18710).

## Shikimate pathway, phosphoenolpyruvate + erythrose-4P => chorismate (module M00022, complete in this genome)
1) Phosphoenolpyruvate + D-Erythrose 4-phosphate <=> 2-Dehydro-3-deoxy-D-arabino-heptonate 7-phosphate. Phosphoenolpyruvate + D-Erythrose 4-phosphate + H2O <=> 2-Dehydro-3-deoxy-D-arabino-heptonate 7-phosphate + Orthophosphate (R01826, EC 2.5.1.54). Catalysed by 3-deoxy-7-phosphoheptulonate synthase: KPN2242_06610, KPN2242_13785, KPN2242_17670.
2) 2-Dehydro-3-deoxy-D-arabino-heptonate 7-phosphate <=> 3-Dehydroquinate. 2-Dehydro-3-deoxy-D-arabino-heptonate 7-phosphate <=> 3-Dehydroquinate + Orthophosphate (R03083, EC 4.2.3.4). Catalysed by 3-dehydroquinate synthase: aroB (KPN2242_21815).
3) 3-Dehydroquinate <=> 3-Dehydroshikimate. 3-Dehydroquinate <=> 3-Dehydroshikimate + H2O (R03084, EC 4.2.1.10). Catalysed by 3-dehydroquinate dehydratase I: KPN2242_02800; 3-dehydroquinate dehydratase II: KPN2242_21345.
4) 3-Dehydroshikimate <=> Shikimate. Shikimate + NADP+ <=> 3-Dehydroshikimate + NADPH + H+ (R02413, EC 1.1.1.25). Catalysed by shikimate dehydrogenase: aroE (KPN2242_21415).
5) Shikimate <=> Shikimate 3-phosphate. ATP + Shikimate <=> ADP + Shikimate 3-phosphate (R02412, EC 2.7.1.71). Catalysed by shikimate kinase: aroL (KPN2242_04060), aroK (KPN2242_21820).
6) Shikimate 3-phosphate <=> 5-O-(1-Carboxyvinyl)-3-phosphoshikimate. Phosphoenolpyruvate + Shikimate 3-phosphate <=> Orthophosphate + 5-O-(1-Carboxyvinyl)-3-phosphoshikimate (R03460, EC 2.5.1.19). Catalysed by 3-phosphoshikimate 1-carboxyvinyltransferase: KPN2242_07750.
7) 5-O-(1-Carboxyvinyl)-3-phosphoshikimate <=> Chorismate. 5-O-(1-Carboxyvinyl)-3-phosphoshikimate <=> Chorismate + Orthophosphate (R01714, EC 4.2.3.5). Catalysed by chorismate synthase: KPN2242_16690.

## Pyridoxal phosphate biosynthesis, erythrose-4P => pyridoxal-P (module M00124, complete in this genome)
1) D-Erythrose 4-phosphate <=> 4-Phospho-D-erythronate. D-Erythrose 4-phosphate + NAD+ + H2O <=> 4-Phospho-D-erythronate + NADH + H+ (R01825, EC 1.2.1.72). Catalysed by D-erythrose 4-phosphate dehydrogenase: KPN2242_19910.
2) 4-Phospho-D-erythronate <=> 2-Oxo-3-hydroxy-4-phosphobutanoate. 4-Phospho-D-erythronate + NAD+ <=> 2-Oxo-3-hydroxy-4-phosphobutanoate + NADH + H+ (R04210, EC 1.1.1.290). Catalysed by erythronate-4-phosphate dehydrogenase: KPN2242_16645.
3) 2-Oxo-3-hydroxy-4-phosphobutanoate <=> O-Phospho-4-hydroxy-L-threonine. O-Phospho-4-hydroxy-L-threonine + 2-Oxoglutarate <=> 2-Oxo-3-hydroxy-4-phosphobutanoate + L-Glutamate (R05085, EC 2.6.1.52). Catalysed by phosphoserine aminotransferase: KPN2242_07745.
4) O-Phospho-4-hydroxy-L-threonine <=> 2-Amino-3-oxo-4-phosphonooxybutyrate. O-Phospho-4-hydroxy-L-threonine + NAD+ <=> 2-Amino-3-oxo-4-phosphonooxybutyrate + NADH + H+ (R05681, EC 1.1.1.262). Catalysed by 4-hydroxythreonine-4-phosphate dehydrogenase: pdxA (KPN2242_02675).
5) 2-Amino-3-oxo-4-phosphonooxybutyrate <=> 3-Amino-2-oxopropyl phosphate. 2-Amino-3-oxo-4-phosphonooxybutyrate <=> 3-Amino-2-oxopropyl phosphate + CO2 (R07406, EC 1.1.1.262). Catalysed by 4-hydroxythreonine-4-phosphate dehydrogenase: pdxA.
6) 3-Amino-2-oxopropyl phosphate <=> Pyridoxine phosphate. 3-Amino-2-oxopropyl phosphate + 1-Deoxy-D-xylulose 5-phosphate <=> Pyridoxine phosphate + Orthophosphate + 2 H2O (R05838, EC 2.6.99.2). Catalysed by pyridoxine 5-phosphate synthase: KPN2242_17515.
7) Pyridoxine phosphate <=> Pyridoxal phosphate. Pyridoxine phosphate + Oxygen <=> Hydrogen peroxide + Pyridoxal phosphate (R00278, EC 1.4.3.5). Catalysed by pyridoxamine 5'-phosphate oxidase: KPN2242_12805.

## Lysine degradation, bacteria, L-lysine => succinate (module M00956, complete in this genome)
1) L-Lysine <=> Cadaverine. L-Lysine <=> Cadaverine + CO2 (R00462, EC 4.1.1.18). Catalysed by lysine decarboxylase: KPN2242_03445, KPN2242_05280.
2) Cadaverine <=> 5-Aminopentanal. Cadaverine + 2-Oxoglutarate <=> 5-Aminopentanal + L-Glutamate (R12214, EC 2.6.1.82). Catalysed by putrescine aminotransferase: KPN2242_20600.
3) 5-Aminopentanal <=> 5-Aminopentanoate. 5-Aminopentanal + NAD+ + H2O <=> 5-Aminopentanoate + NADH + H+ (R12215, EC 1.2.1.19). Catalysed by aminobutyraldehyde dehydrogenase: KPN2242_12530.
4) 5-Aminopentanoate <=> 5-Oxopentanoate. 5-Aminopentanoate + 2-Oxoglutarate <=> 5-Oxopentanoate + L-Glutamate (R02274, EC 2.6.1.48). Catalysed by 4-aminobutyrate aminotransferase / (S)-3-amino-2-methylpropionate transaminase / 5-aminovalerate transaminase: KPN2242_03695.
5) 5-Oxopentanoate <=> Glutarate. 5-Oxopentanoate + NAD+ + H2O <=> Glutarate + NADH + H+ (R02401, EC 1.2.1.20). Catalysed by succinate-semialdehyde dehydrogenase / glutarate-semialdehyde dehydrogenase: KPN2242_01995, gabD (KPN2242_03700), KPN2242_08120.
6) Glutarate + 2-Oxoglutarate <=> (S)-2-Hydroxyglutarate + Succinate. Glutarate + 2-Oxoglutarate + Oxygen <=> (S)-2-Hydroxyglutarate + Succinate + CO2 (R12216, EC 1.14.11.64). Catalysed by glutarate dioxygenase: KPN2242_03710.
7) (S)-2-Hydroxyglutarate <=> 2-Oxoglutarate. (S)-2-Hydroxyglutarate + Quinone <=> 2-Oxoglutarate + Hydroquinone (R12217, EC 1.1.5.13). Catalysed by (S)-2-hydroxyglutarate dehydrogenase: KPN2242_03705.

## UDP-MurNAc biosynthesis, Fru-6P => UDP-MurNAc (module M00995, complete in this genome)
1) D-Fructose 6-phosphate <=> D-Glucosamine 6-phosphate. L-Glutamine + D-Fructose 6-phosphate <=> L-Glutamate + D-Glucosamine 6-phosphate (R00768, EC 2.6.1.16). Catalysed by glutamine---fructose-6-phosphate transaminase (isomerizing): KPN2242_23725.
2) D-Glucosamine 6-phosphate <=> alpha-D-Glucosamine 1-phosphate. alpha-D-Glucosamine 1-phosphate <=> D-Glucosamine 6-phosphate (R02060, EC 5.4.2.10). Catalysed by phosphoglucosamine mutase: glmM (KPN2242_21005).
3) alpha-D-Glucosamine 1-phosphate <=> N-Acetyl-alpha-D-glucosamine 1-phosphate. Acetyl-CoA + alpha-D-Glucosamine 1-phosphate <=> CoA + N-Acetyl-alpha-D-glucosamine 1-phosphate (R05332, EC 2.3.1.157). Catalysed by bifunctional UDP-N-acetylglucosamine pyrophosphorylase / glucosamine-1-phosphate N-acetyltransferase: glmU (KPN2242_23730).
4) N-Acetyl-alpha-D-glucosamine 1-phosphate <=> UDP-N-acetyl-alpha-D-glucosamine. UTP + N-Acetyl-alpha-D-glucosamine 1-phosphate <=> Diphosphate + UDP-N-acetyl-alpha-D-glucosamine (R00416, EC 2.7.7.23). Catalysed by bifunctional UDP-N-acetylglucosamine pyrophosphorylase / glucosamine-1-phosphate N-acetyltransferase: glmU.
5) UDP-N-acetyl-alpha-D-glucosamine <=> UDP-N-acetyl-3-(1-carboxyvinyl)-D-glucosamine. Phosphoenolpyruvate + UDP-N-acetyl-alpha-D-glucosamine <=> UDP-N-acetyl-3-(1-carboxyvinyl)-D-glucosamine + Orthophosphate (R00660, EC 2.5.1.7). Catalysed by UDP-N-acetylglucosamine 1-carboxyvinyltransferase: KPN2242_21070.
6) UDP-N-acetyl-3-(1-carboxyvinyl)-D-glucosamine <=> UDP-N-acetylmuramate. UDP-N-acetylmuramate + NAD+ <=> UDP-N-acetyl-3-(1-carboxyvinyl)-D-glucosamine + NADH + H+ (R03191, EC 1.3.1.98). Catalysed by UDP-N-acetylmuramate dehydrogenase: murB (KPN2242_24725). Alternatively: UDP-N-acetylmuramate + NADP+ <=> UDP-N-acetyl-3-(1-carboxyvinyl)-D-glucosamine + NADPH + H+ (R03192, EC 1.3.1.98). Catalysed by UDP-N-acetylmuramate dehydrogenase: murB.

## Tryptophan biosynthesis, chorismate => tryptophan (module M00023, complete in this genome)
1) Chorismate <=> Anthranilate. Chorismate + Ammonia <=> Anthranilate + Pyruvate + H2O (R00985, EC 4.1.3.27). Catalysed by anthranilate synthase component I: KPN2242_09420; anthranilate synthase/phosphoribosyltransferase: KPN2242_09415. Alternatively: Chorismate + L-Glutamine <=> Anthranilate + Pyruvate + L-Glutamate (R00986, EC 4.1.3.27). Catalysed by anthranilate synthase component I: KPN2242_09420; anthranilate synthase/phosphoribosyltransferase: KPN2242_09415.
2) Anthranilate <=> N-(5-Phospho-D-ribosyl)anthranilate. N-(5-Phospho-D-ribosyl)anthranilate + Diphosphate <=> Anthranilate + 5-Phospho-alpha-D-ribose 1-diphosphate (R01073, EC 2.4.2.18). Catalysed by anthranilate synthase/phosphoribosyltransferase: KPN2242_09415.
3) N-(5-Phospho-D-ribosyl)anthranilate <=> 1-(2-Carboxyphenylamino)-1-deoxy-D-ribulose 5-phosphate (R03509, EC 5.3.1.24). Catalysed by indole-3-glycerol phosphate synthase / phosphoribosylanthranilate isomerase: KPN2242_09410.
4) 1-(2-Carboxyphenylamino)-1-deoxy-D-ribulose 5-phosphate <=> Indoleglycerol phosphate. 1-(2-Carboxyphenylamino)-1-deoxy-D-ribulose 5-phosphate <=> Indoleglycerol phosphate + CO2 + H2O (R03508, EC 4.1.1.48). Catalysed by indole-3-glycerol phosphate synthase / phosphoribosylanthranilate isomerase: KPN2242_09410.
5) Indoleglycerol phosphate <=> L-Tryptophan. L-Serine + Indoleglycerol phosphate <=> L-Tryptophan + D-Glyceraldehyde 3-phosphate + H2O (R02722, EC 4.2.1.20). Catalysed by tryptophan synthase alpha chain: trpA (KPN2242_09400); tryptophan synthase beta chain: KPN2242_09405.

## De novo pyrimidine biosynthesis, glutamine (+ PRPP) => UMP (module M00051, complete in this genome)
1) L-Glutamine <=> Carbamoyl phosphate. 2 ATP + L-Glutamine + HCO3- + H2O <=> 2 ADP + Orthophosphate + L-Glutamate + Carbamoyl phosphate (R00575, EC 6.3.5.5). Catalysed by carbamoyl-phosphate synthase large subunit: carB (KPN2242_02635); carbamoyl-phosphate synthase small subunit: KPN2242_02630.
2) Carbamoyl phosphate <=> N-Carbamoyl-L-aspartate. Carbamoyl phosphate + L-Aspartate <=> Orthophosphate + N-Carbamoyl-L-aspartate (R01397, EC 2.1.3.2). Catalysed by aspartate carbamoyltransferase catalytic subunit: pyrB (KPN2242_01345); aspartate carbamoyltransferase regulatory subunit: KPN2242_01340.
3) N-Carbamoyl-L-aspartate <=> (S)-Dihydroorotate. (S)-Dihydroorotate + H2O <=> N-Carbamoyl-L-aspartate (R01993, EC 3.5.2.3). Catalysed by dihydroorotase: KPN2242_01250, KPN2242_08435, KPN2242_25571.
4) (S)-Dihydroorotate <=> Orotate. (S)-Dihydroorotate + Quinone <=> Orotate + Hydroquinone (R01868, EC 1.3.5.2). Catalysed by dihydroorotate dehydrogenase: KPN2242_07920.
5) Orotate + 5-Phospho-alpha-D-ribose 1-diphosphate <=> Orotidine 5'-phosphate. Orotidine 5'-phosphate + Diphosphate <=> Orotate + 5-Phospho-alpha-D-ribose 1-diphosphate (R01870, EC 2.4.2.10). Catalysed by orotate phosphoribosyltransferase: KPN2242_22985.
6) Orotidine 5'-phosphate <=> UMP. Orotidine 5'-phosphate <=> UMP + CO2 (R00965, EC 4.1.1.23). Catalysed by orotidine-5'-phosphate decarboxylase: KPN2242_09515.

## Glyoxylate cycle (module M00012, complete in this genome)
1) Acetyl-CoA + Oxaloacetate <=> Citrate. Reaction R00351 (KPN2242_05220, gltA), as in step 1 of module M00009.
2) Citrate <=> cis-Aconitate. Reaction R01325 (KPN2242_09490, KPN2242_03060), as in step 2 of module M00009.
3) cis-Aconitate <=> Isocitrate. Reaction R01900 (KPN2242_09490, KPN2242_03060), as in step 2 of module M00009.
4) Isocitrate <=> Glyoxylate. Isocitrate <=> Succinate + Glyoxylate (R00479, EC 4.1.3.1). Catalysed by isocitrate/methylisocitrate lyase: KPN2242_00020.
